SRR9220207.asm1 (Gibbons-Lab/2021_microbiome_course_data): Other Amino Acid Metabolism
Organism: an organism or community that the file does not name
3 reactions and 3 genes.
The model file names no subsystems; reactions are grouped by the subsystem or pathway that their identifiers have in BiGG, VMH, KEGG or MetaCyc, so a group may be only a fragment of its pathway.

1. Amidase, EC 3.5.1.4
   Acetamide + H2O -> Acetate + Ammonium  (cytosol)
   Genes: k141_109_22 or k141_94_36

2. Choline dehydrogenase, EC 1.1.1.1
   Choline + NAD+ -> Betaine aldehyde + H+ + NADH  (cytosol)
   Genes: k141_125_11

3. NH4OH dissociation
   H+ + Ammonium hydroxide <-> H2O + Ammonium  (cytosol)